One subsystem of Model Exported from COBRA Toolbox (emilpaulitz/PCM), a genome-scale metabolic model of an organism or community that the file does not name: 71 reactions and 12 genes.

1. carotenoid beta-end group lyase (decyclizing), EC 5.5.1.19
   Lycopene + 0.448082 prot_standard → gamma-carotene  (chloroplast)
   Rhea 32219, 32220; KEGG R05341; MetaNetX MNXR145426

2. carotenoid beta-end group lyase (decyclizing), EC 5.5.1.19
   gamma-carotene + 0.448082 prot_standard → beta-Carotene  (chloroplast)
   Rhea 32239, 32240; KEGG R03824; MetaNetX MNXR100063

3. beta-carotene,reduced ferredoxin [iron-sulfur] cluster:oxygen 3-oxidoreductase, EC 1.14.15.24
   O2, oxygen + 2 H+, proton + 2 Reduced ferredoxin + beta-Carotene + 24.5069 prot_G00995 → H2O, water + 2 Oxidized ferredoxin + beta-Cryptoxanthin  (chloroplast)
   Genes: ATJea_4G32540
   KEGG R07558; MetaNetX MNXR111179

4. (reversible)
   2 H2O, water + 2 delta-Carotene + 0.448082 prot_standard → O2, oxygen + 2 alpha-Zeacarotene  (chloroplast)
   KEGG R06961; MetaNetX MNXR110684
   Note: GPR unknown but connects the carotenoid metabolism

5. zeaxanthin,NADH:oxygen oxidoreductase, EC 1.14.15.21
   O2, oxygen + 2 H+, proton + 2 Reduced ferredoxin + Zeaxanthin + 1.79385 prot_G01229 → H2O, water + 2 Oxidized ferredoxin + Antheraxanthin  (chloroplast)
   Genes: ATJea_5G65780
   KEGG R06946; MetaNetX MNXR110670

6. alpha-carotene,reduced ferredoxin [iron-sulfur] cluster:oxygen 3-oxidoreductase (reversible), EC 1.14.15.24
   H2O, water + 2 Oxidized ferredoxin + Zeinoxanthin + 19.7299 prot_G00995 → O2, oxygen + 2 H+, proton + 2 Reduced ferredoxin + alpha-Carotene  (chloroplast)
   Genes: ATJea_4G32540
   KEGG R07530; MetaNetX MNXR139544

7. zeaxanthin,NADH:oxygen oxidoreductase, EC 1.14.15.21
   O2, oxygen + 2 H+, proton + 2 Reduced ferredoxin + Antheraxanthin + 1.50823 prot_G01229 → H2O, water + 2 Oxidized ferredoxin + Violaxanthin  (chloroplast)
   Genes: ATJea_5G65780
   KEGG R06947; MetaNetX MNXR110671

8. alpha-carotene,reduced ferredoxin [iron-sulfur] cluster:oxygen 3-oxidoreductase (reversible), EC 1.14.15.24
   H2O, water + 2 Oxidized ferredoxin + Zeinoxanthin + 0.53664 prot_G01296 → O2, oxygen + 2 H+, proton + 2 Reduced ferredoxin + alpha-Carotene  (chloroplast)
   Genes: ATJea_5G51440
   KEGG R07530; MetaNetX MNXR139544

9. rxn04770
   O2, oxygen + 2 alpha-Zeacarotene + 0.448082 prot_standard → 2 H2O, water + 2 delta-Carotene  (chloroplast)
   KEGG R06961; MetaNetX MNXR110684
   Note: GPR unknown but connects the carotenoid metabolism

10. zeinoxanthin,[reduced NADPH---hemoprotein reductase]:oxygen oxidoreductase (3-hydroxylating) (reversible), EC 1.14.14.158
   H2O, water + [Oxidized NADPH---hemoprotein reductase] + Lutein + 8.69093 prot_G00866 → O2, oxygen + H+, proton + [Reduced NADPH---hemoprotein reductase] + Zeinoxanthin  (chloroplast)
   Genes: ATJea_3G48590
   KEGG R07531; MetaNetX MNXR139545

11. alpha-carotene,reduced ferredoxin [iron-sulfur] cluster:oxygen 3-oxidoreductase, EC 1.14.15.24
   O2, oxygen + 2 H+, proton + 2 Reduced ferredoxin + alpha-Carotene + 21.3276 prot_G00995 → H2O, water + 2 Oxidized ferredoxin + Zeinoxanthin  (chloroplast)
   Genes: ATJea_4G32540
   KEGG R07530; MetaNetX MNXR139544

12. echinenone,reduced ferredoxin [iron-sulfur] cluster:oxygen 3-oxidoreductase (reversible), EC 1.14.15.24
   H2O, water + 2 Oxidized ferredoxin + 3'-Hydroxyechinenone + 22.1477 prot_G00995 → O2, oxygen + 2 H+, proton + 2 Reduced ferredoxin + Echinenone  (chloroplast)
   Genes: ATJea_4G32540
   KEGG R07561; MetaNetX MNXR149977

13. alpha-carotene,reduced ferredoxin [iron-sulfur] cluster:oxygen 3-oxidoreductase, EC 1.14.15.24
   O2, oxygen + 2 H+, proton + 2 Reduced ferredoxin + alpha-Carotene + 0.559052 prot_G01296 → H2O, water + 2 Oxidized ferredoxin + Zeinoxanthin  (chloroplast)
   Genes: ATJea_5G51440
   KEGG R07530; MetaNetX MNXR139544

14. echinenone,reduced ferredoxin [iron-sulfur] cluster:oxygen 3-oxidoreductase (reversible), EC 1.14.15.24
   H2O, water + 2 Oxidized ferredoxin + 3'-Hydroxyechinenone + 0.575142 prot_G01296 → O2, oxygen + 2 H+, proton + 2 Reduced ferredoxin + Echinenone  (chloroplast)
   Genes: ATJea_5G51440
   KEGG R07561; MetaNetX MNXR149977

15. zeinoxanthin,[reduced NADPH---hemoprotein reductase]:oxygen oxidoreductase (3-hydroxylating), EC 1.14.14.158
   O2, oxygen + H+, proton + [Reduced NADPH---hemoprotein reductase] + Zeinoxanthin + 17.8063 prot_G00866 → H2O, water + [Oxidized NADPH---hemoprotein reductase] + Lutein  (chloroplast)
   Genes: ATJea_3G48590
   KEGG R07531; MetaNetX MNXR139545

16. echinenone,reduced ferredoxin [iron-sulfur] cluster:oxygen 3-oxidoreductase (reversible), EC 1.14.15.24
   H2O, water + 2 Oxidized ferredoxin + 3-Hydroxyechinenone + 22.0016 prot_G00995 → O2, oxygen + 2 H+, proton + 2 Reduced ferredoxin + Echinenone  (chloroplast)
   Genes: ATJea_4G32540
   KEGG R07562; MetaNetX MNXR149978

17. beta-carotene,reduced ferredoxin [iron-sulfur] cluster:oxygen 3-oxidoreductase, EC 1.14.15.24
   O2, oxygen + 2 H+, proton + 2 Reduced ferredoxin + beta-Carotene + 0.981764 prot_G01296 → H2O, water + 2 Oxidized ferredoxin + beta-Cryptoxanthin  (chloroplast)
   Genes: ATJea_5G51440
   KEGG R07558; MetaNetX MNXR111179

18. echinenone,reduced ferredoxin [iron-sulfur] cluster:oxygen 3-oxidoreductase (reversible), EC 1.14.15.24
   H2O, water + 2 Oxidized ferredoxin + 3-Hydroxyechinenone + 0.612239 prot_G01296 → O2, oxygen + 2 H+, proton + 2 Reduced ferredoxin + Echinenone  (chloroplast)
   Genes: ATJea_5G51440
   KEGG R07562; MetaNetX MNXR149978

19. beta-cryptoxanthin,reduced ferredoxin [iron-sulfur] cluster:oxygen 3-oxidoreductase, EC 1.14.15.24
   O2, oxygen + 2 H+, proton + 2 Reduced ferredoxin + beta-Cryptoxanthin + 21.7211 prot_G00995 → H2O, water + 2 Oxidized ferredoxin + Zeaxanthin  (chloroplast)
   Genes: ATJea_4G32540
   KEGG R07559; MetaNetX MNXR111180

20. 3'-hydroxyechinenone,reduced ferredoxin [iron-sulfur] cluster:oxygen 3-oxidoreductase (reversible), EC 1.14.15.24
   H2O, water + 2 Oxidized ferredoxin + Adonixanthin + 20.1469 prot_G00995 → O2, oxygen + 2 H+, proton + 2 Reduced ferredoxin + 3'-Hydroxyechinenone  (chloroplast)
   Genes: ATJea_4G32540
   KEGG R07569; MetaNetX MNXR149988

21. beta-cryptoxanthin,reduced ferredoxin [iron-sulfur] cluster:oxygen 3-oxidoreductase, EC 1.14.15.24
   O2, oxygen + 2 H+, proton + 2 Reduced ferredoxin + beta-Cryptoxanthin + 0.634635 prot_G01296 → H2O, water + 2 Oxidized ferredoxin + Zeaxanthin  (chloroplast)
   Genes: ATJea_5G51440
   KEGG R07559; MetaNetX MNXR111180

22. 3'-hydroxyechinenone,reduced ferredoxin [iron-sulfur] cluster:oxygen 3-oxidoreductase (reversible), EC 1.14.15.24
   H2O, water + 2 Oxidized ferredoxin + Adonixanthin + 0.587148 prot_G01296 → O2, oxygen + 2 H+, proton + 2 Reduced ferredoxin + 3'-Hydroxyechinenone  (chloroplast)
   Genes: ATJea_5G51440
   KEGG R07569; MetaNetX MNXR149988

23. echinenone,reduced ferredoxin [iron-sulfur] cluster:oxygen 3-oxidoreductase, EC 1.14.15.24
   O2, oxygen + 2 H+, proton + 2 Reduced ferredoxin + Echinenone + 24.3652 prot_G00995 → H2O, water + 2 Oxidized ferredoxin + 3'-Hydroxyechinenone  (chloroplast)
   Genes: ATJea_4G32540
   KEGG R07561; MetaNetX MNXR149977

24. 3-hydroxyechinenone,reduced ferredoxin [iron-sulfur] cluster:oxygen 3-oxidoreductase (reversible), EC 1.14.15.24
   H2O, water + 2 Oxidized ferredoxin + Adonixanthin + 20.1469 prot_G00995 → O2, oxygen + 2 H+, proton + 2 Reduced ferredoxin + 3-Hydroxyechinenone  (chloroplast)
   Genes: ATJea_4G32540
   KEGG R07570; MetaNetX MNXR149989

25. echinenone,reduced ferredoxin [iron-sulfur] cluster:oxygen 3-oxidoreductase, EC 1.14.15.24
   O2, oxygen + 2 H+, proton + 2 Reduced ferredoxin + Echinenone + 0.599858 prot_G01296 → H2O, water + 2 Oxidized ferredoxin + 3'-Hydroxyechinenone  (chloroplast)
   Genes: ATJea_5G51440
   KEGG R07561; MetaNetX MNXR149977

26. 3-hydroxyechinenone,reduced ferredoxin [iron-sulfur] cluster:oxygen 3-oxidoreductase (reversible), EC 1.14.15.24
   H2O, water + 2 Oxidized ferredoxin + Adonixanthin + 0.587148 prot_G01296 → O2, oxygen + 2 H+, proton + 2 Reduced ferredoxin + 3-Hydroxyechinenone  (chloroplast)
   Genes: ATJea_5G51440
   KEGG R07570; MetaNetX MNXR149989

27. echinenone,reduced ferredoxin [iron-sulfur] cluster:oxygen 3-oxidoreductase, EC 1.14.15.24
   O2, oxygen + 2 H+, proton + 2 Reduced ferredoxin + Echinenone + 24.3652 prot_G00995 → H2O, water + 2 Oxidized ferredoxin + 3-Hydroxyechinenone  (chloroplast)
   Genes: ATJea_4G32540
   KEGG R07562; MetaNetX MNXR149978

28. alpha-carotene,[reduced NADPH---hemoprotein reductase]:oxygen oxidoreductase (3-hydroxylating) (reversible), EC 1.14.14.158
   H2O, water + [Oxidized NADPH---hemoprotein reductase] + alpha-Cryptoxanthin + 6.05567 prot_G00866 → O2, oxygen + H+, proton + [Reduced NADPH---hemoprotein reductase] + alpha-Carotene  (chloroplast)
   Genes: ATJea_3G48590
   KEGG R07850; MetaNetX MNXR111434

29. echinenone,reduced ferredoxin [iron-sulfur] cluster:oxygen 3-oxidoreductase, EC 1.14.15.24
   O2, oxygen + 2 H+, proton + 2 Reduced ferredoxin + Echinenone + 0.599858 prot_G01296 → H2O, water + 2 Oxidized ferredoxin + 3-Hydroxyechinenone  (chloroplast)
   Genes: ATJea_5G51440
   KEGG R07562; MetaNetX MNXR149978

30. alpha-cryptoxanthin,reduced ferredoxin [iron-sulfur] cluster:oxygen 3-oxidoreductase (reversible), EC 1.14.15.24
   H2O, water + 2 Oxidized ferredoxin + Lutein + 20.1571 prot_G00995 → O2, oxygen + 2 H+, proton + 2 Reduced ferredoxin + alpha-Cryptoxanthin  (chloroplast)
   Genes: ATJea_4G32540
   KEGG R07851; MetaNetX MNXR111435

31. 3'-hydroxyechinenone,reduced ferredoxin [iron-sulfur] cluster:oxygen 3-oxidoreductase, EC 1.14.15.24
   O2, oxygen + 2 H+, proton + 2 Reduced ferredoxin + 3'-Hydroxyechinenone + 22.1477 prot_G00995 → H2O, water + 2 Oxidized ferredoxin + Adonixanthin  (chloroplast)
   Genes: ATJea_4G32540
   KEGG R07569; MetaNetX MNXR149988

32. alpha-cryptoxanthin,reduced ferredoxin [iron-sulfur] cluster:oxygen 3-oxidoreductase (reversible), EC 1.14.15.24
   H2O, water + 2 Oxidized ferredoxin + Lutein + 0.509535 prot_G01296 → O2, oxygen + 2 H+, proton + 2 Reduced ferredoxin + alpha-Cryptoxanthin  (chloroplast)
   Genes: ATJea_5G51440
   KEGG R07851; MetaNetX MNXR111435

33. 3'-hydroxyechinenone,reduced ferredoxin [iron-sulfur] cluster:oxygen 3-oxidoreductase, EC 1.14.15.24
   O2, oxygen + 2 H+, proton + 2 Reduced ferredoxin + 3'-Hydroxyechinenone + 0.575142 prot_G01296 → H2O, water + 2 Oxidized ferredoxin + Adonixanthin  (chloroplast)
   Genes: ATJea_5G51440
   KEGG R07569; MetaNetX MNXR149988

34. 3-hydroxyechinenone,reduced ferredoxin [iron-sulfur] cluster:oxygen 3-oxidoreductase, EC 1.14.15.24
   O2, oxygen + 2 H+, proton + 2 Reduced ferredoxin + 3-Hydroxyechinenone + 22.0016 prot_G00995 → H2O, water + 2 Oxidized ferredoxin + Adonixanthin  (chloroplast)
   Genes: ATJea_4G32540
   KEGG R07570; MetaNetX MNXR149989

35. 3-hydroxyechinenone,reduced ferredoxin [iron-sulfur] cluster:oxygen 3-oxidoreductase, EC 1.14.15.24
   O2, oxygen + 2 H+, proton + 2 Reduced ferredoxin + 3-Hydroxyechinenone + 0.612239 prot_G01296 → H2O, water + 2 Oxidized ferredoxin + Adonixanthin  (chloroplast)
   Genes: ATJea_5G51440
   KEGG R07570; MetaNetX MNXR149989

36. alpha-carotene,[reduced NADPH---hemoprotein reductase]:oxygen oxidoreductase (3-hydroxylating), EC 1.14.14.158
   O2, oxygen + H+, proton + [Reduced NADPH---hemoprotein reductase] + alpha-Carotene + 42.3588 prot_G00866 → H2O, water + [Oxidized NADPH---hemoprotein reductase] + alpha-Cryptoxanthin  (chloroplast)
   Genes: ATJea_3G48590
   KEGG R07850; MetaNetX MNXR111434

37. cytochrome P-450 reductase, EC 1.6.2.4
   NADPH + [Oxidized NADPH---hemoprotein reductase] + 0.448082 prot_standard → NADP+ + [Reduced NADPH---hemoprotein reductase]  (chloroplast)
   KEGG R08551; MetaNetX MNXR150331
   Note: Probably in the ER; noother way to reduce this compound was found

38. cytochrome P-450 reductase (reversible), EC 1.6.2.4
   NADP+ + [Reduced NADPH---hemoprotein reductase] + 0.448082 prot_standard → NADPH + [Oxidized NADPH---hemoprotein reductase]  (chloroplast)
   KEGG R08551; MetaNetX MNXR150331
   Note: Probably in the ER; noother way to reduce this compound was found

39. alpha-cryptoxanthin,reduced ferredoxin [iron-sulfur] cluster:oxygen 3-oxidoreductase, EC 1.14.15.24
   O2, oxygen + 2 H+, proton + 2 Reduced ferredoxin + alpha-Cryptoxanthin + 0.121309 prot_G00995 → H2O, water + 2 Oxidized ferredoxin + Lutein  (chloroplast)
   Genes: ATJea_4G32540
   KEGG R07851; MetaNetX MNXR111435

40. alpha-cryptoxanthin,reduced ferredoxin [iron-sulfur] cluster:oxygen 3-oxidoreductase, EC 1.14.15.24
   O2, oxygen + 2 H+, proton + 2 Reduced ferredoxin + alpha-Cryptoxanthin + 0.119238 prot_G01296 → H2O, water + 2 Oxidized ferredoxin + Lutein  (chloroplast)
   Genes: ATJea_5G51440
   KEGG R07851; MetaNetX MNXR111435

41. beta-carotene,reduced ferredoxin [iron-sulfur] cluster:oxygen 3-oxidoreductase, EC 1.14.15.24
   2 O2, oxygen + 4 H+, proton + 4 Reduced ferredoxin + beta-Carotene + 24.5069 prot_G00995 → 2 H2O, water + 4 Oxidized ferredoxin + Zeaxanthin  (chloroplast)
   Genes: ATJea_4G32540
   KEGG R09747; MetaNetX MNXR113157

42. zeaxanthin,NADH:oxygen oxidoreductase, EC 1.14.15.21
   2 O2, oxygen + 4 H+, proton + 4 Reduced ferredoxin + Zeaxanthin + 1.79385 prot_G01229 → 2 H2O, water + 4 Oxidized ferredoxin + Violaxanthin  (chloroplast)
   Genes: ATJea_5G65780
   KEGG R10070; MetaNetX MNXR113453

43. violaxanthin:ascorbate oxidoreductase, EC 1.23.5.1
   Ascorbate + Violaxanthin + 0.0132402 prot_G00408 → H2O, water + Dehydroascorbate + Antheraxanthin  (chloroplast)
   Genes: ATJea_1G17390
   KEGG R07178; MetaNetX MNXR151763

44. antheraxanthin:ascorbate oxidoreductase, EC 1.23.5.1
   Ascorbate + Antheraxanthin + 0.0132402 prot_G00408 → H2O, water + Dehydroascorbate + Zeaxanthin  (chloroplast)
   Genes: ATJea_1G17390
   KEGG R07179; MetaNetX MNXR192342

45. beta-carotene,reduced ferredoxin [iron-sulfur] cluster:oxygen 3-oxidoreductase, EC 1.14.15.24
   2 O2, oxygen + 4 H+, proton + 4 Reduced ferredoxin + beta-Carotene + 0.981764 prot_G01296 → 2 H2O, water + 4 Oxidized ferredoxin + Zeaxanthin  (chloroplast)
   Genes: ATJea_5G51440
   KEGG R09747; MetaNetX MNXR113157

46. carotenoid beta-end group lyase (decyclizing); 5.5.1.19
   delta-Carotene + 0.448082 prot_standard → alpha-Carotene  (chloroplast)
   KEGG R06962; MetaNetX MNXR145420

47. carotenoid psi-end group lyase (decyclizing); 5.5.1.18
   delta-Carotene + 1.45721 prot_Q38932 → epsilon-Carotene  (chloroplast)
   Genes: At5g57030
   Rhea 53128, 53129; KEGG R07840; MetaNetX MNXR145424

48. carotenoid psi-end group lyase (decyclizing); 5.5.1.18 (reversible)
   epsilon-Carotene + 2.03112 prot_Q38932 → delta-Carotene  (chloroplast)
   Genes: At5g57030
   Rhea 53128, 53129; KEGG R07840; MetaNetX MNXR145424

49. carotenoid psi-end group lyase (decyclizing); 5.5.1.18 (reversible)
   alpha-Zeacarotene + 1.67564 prot_Q38932 → all-trans-Neurosporene  (chloroplast)
   Genes: At5g57030
   KEGG R06960; MetaNetX MNXR110683

50. carotenoid beta-end group lyase (decyclizing); 5.5.1.19
   all-trans-Neurosporene + 61.163 prot_Q38933 → beta-Zeacarotene  (chloroplast)
   Genes: At3g10230
   Rhea 67976, 67977; KEGG R04801; MetaNetX MNXR109126

51. carotenoid beta-end group lyase (decyclizing); 5.5.1.19 (reversible)
   beta-Zeacarotene + 61.163 prot_Q38933 → all-trans-Neurosporene  (chloroplast)
   Genes: At3g10230
   Rhea 67976, 67977; KEGG R04801; MetaNetX MNXR109126

52. carotenoid psi-end group lyase (decyclizing); 5.5.1.18
   all-trans-Neurosporene + 1.15084 prot_Q38932 → alpha-Zeacarotene  (chloroplast)
   Genes: At5g57030
   KEGG R06960; MetaNetX MNXR110683

53. carotenoid beta-end group lyase (decyclizing); 5.5.1.19
   beta-Zeacarotene + 61.163 prot_Q38933 → 7,8-Dihydro-beta-carotene  (chloroplast)
   Genes: At3g10230
   Rhea 67980, 67981; KEGG R07856; MetaNetX MNXR111439

54. carotenoid beta-end group lyase (decyclizing); 5.5.1.19 (reversible)
   7,8-Dihydro-beta-carotene + 61.163 prot_Q38933 → beta-Zeacarotene  (chloroplast)
   Genes: At3g10230
   Rhea 67980, 67981; KEGG R07856; MetaNetX MNXR111439

55. carotenoid psi-end group lyase (decyclizing); 5.5.1.18
   Lycopene + 0.789854 prot_G01251 → delta-Carotene  (chloroplast)
   Genes: ATJea_5G55760
   Rhea 53124, 53125; KEGG R06963; MetaNetX MNXR145422

56. geranylgeranyl-diphosphate:geranylgeranyl-diphosphate geranylgeranyltransferase (prephytoene-diphosphate-forming); 2.5.2.32, EC 2.5.1.32, 2.5.1.148
   2 Geranylgeranyl_diphosphate + 208.583 prot_G01378 → Diphosphate, Pyrophosphate + Prephytoene diphosphate  (chloroplast)
   Genes: ATJea_5G24970
   Rhea 22296, 22297; KEGG R02065; MetaNetX MNXR146007

57. geranylgeranyl-diphosphate:geranylgeranyl-diphosphate geranylgeranyltransferase (prephytoene-diphosphate-forming); 2.5.2.32 (reversible), EC 2.5.1.32, 2.5.1.148
   Diphosphate, Pyrophosphate + Prephytoene diphosphate + 208.583 prot_G01378 → 2 Geranylgeranyl_diphosphate  (chloroplast)
   Genes: ATJea_5G24970
   Rhea 22296, 22297; KEGG R02065; MetaNetX MNXR146007

58. prephytoene diphosphate:geranylgeranyl-diphosphate geranylgeranyltransferase; 2.5.2.32 (reversible), EC 2.5.1.32
   Diphosphate, Pyrophosphate + 15-cis-Phytoene + 248.688 prot_P37271 → Prephytoene diphosphate  (chloroplast)
   Genes: At5g17230
   Rhea 34479, 34480; KEGG R04218; MetaNetX MNXR148605

59. prephytoene diphosphate:geranylgeranyl-diphosphate geranylgeranyltransferase; 2.5.2.32, EC 2.5.1.32
   Prephytoene diphosphate + 248.688 prot_P37271 → Diphosphate, Pyrophosphate + 15-cis-Phytoene  (chloroplast)
   Genes: At5g17230
   Rhea 34479, 34480; KEGG R04218; MetaNetX MNXR148605

60. 15-cis-phytoene:plastoquinone oxidoreductase, EC 1.3.5.5
   15-cis-Phytoene + 2 Plastoquinone-9 + 0.443284 prot_G01159 → 2 Plastoquinol-9 + 9,15,9'-tricis-zeta-Carotene  (chloroplast)
   Genes: ATJea_4G21070
   KEGG R09652; MetaNetX MNXR113066

61. 9,15,9'-tricis-zeta-carotene cis-trans-isomerase, EC 5.2.1.12
   9,15,9'-tricis-zeta-Carotene + 1.42176 prot_Q9SAC0 → 9,9'-dicis-zeta-Carotene  (chloroplast)
   Genes: At1g10830
   Rhea 30967, 30968; KEGG R09655; MetaNetX MNXR113069

62. 9,15,9'-tricis-zeta-carotene cis-trans-isomerase (reversible), EC 5.2.1.12
   9,9'-dicis-zeta-Carotene + 1.42176 prot_Q9SAC0 → 9,15,9'-tricis-zeta-Carotene  (chloroplast)
   Genes: At1g10830
   Rhea 30967, 30968; KEGG R09655; MetaNetX MNXR113069

63. 9,9'-dicis-zeta-carotene:quinone oxidoreductase, EC 1.3.5.6
   Quinone + 9,9'-dicis-zeta-Carotene + 0.448082 prot_standard → Hydroquinone + 7,9,9'-tricis-Neurosporene  (chloroplast)
   KEGG R09656; MetaNetX MNXR113070

64. 9,9'-dicis-zeta-carotene:quinone oxidoreductase (reversible), EC 1.3.5.6
   Hydroquinone + 7,9,9'-tricis-Neurosporene + 0.448082 prot_standard → Quinone + 9,9'-dicis-zeta-Carotene  (chloroplast)
   KEGG R09656; MetaNetX MNXR113070

65. 7,9,9'-tricis-neurosporene:quinone oxidoreductase, EC 1.3.5.6
   Quinone + 7,9,9'-tricis-Neurosporene + 0.448082 prot_standard → Hydroquinone + 7,9,7',9'-tetracis-Lycopene  (chloroplast)
   KEGG R09658; MetaNetX MNXR113072

66. 7,9,9'-tricis-neurosporene:quinone oxidoreductase (reversible), EC 1.3.5.6
   Hydroquinone + 7,9,7',9'-tetracis-Lycopene + 0.448082 prot_standard → Quinone + 7,9,9'-tricis-Neurosporene  (chloroplast)
   KEGG R09658; MetaNetX MNXR113072

67. 15-cis-phytoene:plastoquinone oxidoreductase, EC 1.3.5.5
   15-cis-Phytoene + Plastoquinone-9 + 0.443284 prot_G01159 → Plastoquinol-9 + 15,9'-dicis-Phytofluene  (chloroplast)
   Genes: ATJea_4G21070
   KEGG R09653; MetaNetX MNXR113067

68. 15,9'-dicis-phytofluene:plastoquinone oxidoreductase, EC 1.3.5.5
   Plastoquinone-9 + 15,9'-dicis-Phytofluene + 0.355231 prot_G01159 → Plastoquinol-9 + 9,15,9'-tricis-zeta-Carotene  (chloroplast)
   Genes: ATJea_4G21070
   KEGG R09654; MetaNetX MNXR113068

69. prephytoene diphosphate:geranylgeranyl-diphosphate geranylgeranyltransferase; 2.5.2.32, EC 2.5.1.32
   Prephytoene diphosphate + 208.583 prot_G01378 → Diphosphate, Pyrophosphate + all-trans-Phytoene  (chloroplast)
   Genes: ATJea_5G24970
   KEGG R07270; MetaNetX MNXR149847

70. 15-cis-phytoene:plastoquinone oxidoreductase, EC 1.3.5.5
   all-trans-Phytoene + NAD+ + 0.443284 prot_G01159 → NADH + H+, proton + all-trans-Phytofluene  (chloroplast)
   Genes: ATJea_4G21070
   KEGG R04786; MetaNetX MNXR109115

71. 15-cis-phytoene:acceptor oxidoreductase, EC 1.3.5.5, 1.3.99.30
   all-trans-Phytofluene + NAD+ + 0.355231 prot_G01159 → NADH + H+, proton + all-trans-zeta-Carotene  (chloroplast)
   Genes: ATJea_4G21070
   KEGG R04787; MetaNetX MNXR109116

Genes: ATJea_5G24970, At5g17230, ATJea_4G21070, At3g10230, ATJea_5G65780, At5g57030, ATJea_5G55760, ATJea_1G17390, ATJea_4G32540, ATJea_5G51440, ATJea_3G48590, At1g10830

Subsystem: Carotenoid metabolism